One subsystem of Recon (CompBtBs/COBRAxy), a genome-scale metabolic model of an organism or community that the file does not name: 47 reactions and 41 genes.

reaction | equation | compartment | EC | gene rule | PMID
Beta-Carotene Dioxygenase | Oxygen + Beta-Carotene -> 2 Retinal | cytosol | 1.14.99.36 | G_53630__46__1 | 10799297, 11401432, 1503811
Retinal Dehydrogenase | H2O + NAD+ + Retinal -> 2 H+ + NADH + All-Trans-Retinoate | cytosol | 1.2.1.36 | - | 1503811
4-Oxo-Retinoic Acid Formation (Oxidation) | Oxygen + 2 All-Trans-Retinoate -> 2 4-Oxo-13-Cis-Retinoate | cytosol | - | - | 1503811
13-Cis-4-Oxo-Retinoic Acid Isomerase | 4-Oxo-13-Cis-Retinoate <-> 13-Cis-Oxo-Retinoic Acid | cytosol | 1.2.1.36 | - | 1503811
Retinoic Acid Hydroxylation (P450) | Oxygen + H+ + NADPH + All-Trans-Retinoate -> H2O + NADP+ + 4 Hydroxy Retinoic Acid | cytosol | 1.14.14.1 | - | 1503811
13-Cis-Retinoic Acid Isomerase | All-Trans-Retinoate <-> 13-Cis-Retinoate | cytosol | - | G_2944__46__1 or G_2944__46__1 | 1503811, 9677409, 9806904
13-Cis-4-Oxo-Retinoic Acid Formation (Oxidation) | Oxygen + 2 13-Cis-Retinoate -> 2 13-Cis-Oxo-Retinoic Acid | cytosol | - | - | 1503811
Glucuronosyltransferase | Uridine-5'-Diphosphate-Glucuronate + 13-Cis-Retinoate -> Uridine Diphosphate + 13-Cis-Retinoyl Glucuronide | cytosol | 2.4.1.17 | G_54658__46__1 | 10702251
RE2658 | All-Trans-Retinoate <-> 9-Cis-Retinoate | cytosol | - | - | 9647871
Retinal Dehydrogenase (NADPH) | H2O + NADP+ + Retinal -> 2 H+ + NADPH + All-Trans-Retinoate | cytosol | 1.2.3.1 | - | 1503811
Retinal Isomerase (11-Cis) | Retinal <-> 11-Cis-Retinal | cytosol | 5.2.1.3 | - | 1503811
Retinol Dehydrogenase (11-Cis, NADH) | NAD+ + 11-Cis-Retinol <-> H+ + NADH + 11-Cis-Retinal | cytosol | 1.1.1.105 | G_5959__46__1 | 12226107, 1503811, 7836368
Retinal Isomerase (9-Cis) | Retinal <-> All-Trans-Retinal | cytosol | 5.2.1.3 | - | 1503811
Retinol Dehydrogenase (9-Cis, NADH) | NAD+ + 9-Cis-Retinol <-> H+ + NADH + All-Trans-Retinal | cytosol | 1.1.1.105 | G_5959__46__1 | 12226107, 1503811, 7836368, 9115228
Retinol Dehydrogenase (All-Trans) | NAD+ + Retinol <-> H+ + NADH + Retinal | cytosol | 1.1.1.105 | G_5959__46__1 or G_8608__46__1 | 10329026, 12226107, 12534290, 1503811
HMR 6672 | 13-Cis-Retinal <-> Retinal | cytosol | 5.1.3.2 | - | 9647871
Retinyl Ester Hydrolase (9-Cis), Extracellular | H2O + Fatty Acid 9-Cis-Retinol -> H+ + 9-Cis-Retinol + R Total | extracellular space | 2.7.1.47 | - | 1503811
Retinyl Ester Hydrolase (11-Cis), Extracellular | H2O + Fatty Acid 11-Cis-Retinol -> H+ + 11-Cis-Retinol + R Total | extracellular space | 1.1.1.105 | - | 1503811
Retinyl Ester Hydrolase, Extracellular | H2O + Fatty Acid Retinol -> H+ + Retinol + R Total | extracellular space | 1.1.1.105 | - | 1503811
NADP-Retinol Dehydrogenase | NADP+ + Retinol -> H+ + NADPH + Retinal | endoplasmic reticulum | 1.1.1.300 | G_51109__46__1 or G_10170__46__1 or G_50700__46__1 or G_157506__46__1 or G_145226__46__1 or G_9249__46__1 | -
RE2651 | Retinal <-> All-Trans-Retinal | endoplasmic reticulum | 2.5.1.18 | - | 9647871
Retinal Dehydrogenase | H2O + NAD+ + All-Trans-Retinal <-> 2 H+ + NADH + 9-Cis-Retinoate | endoplasmic reticulum | 1.2.1.36 | - | 10559215, 11007799, 11279029
RE2658 | All-Trans-Retinoate <-> 9-Cis-Retinoate | endoplasmic reticulum | 3.2.1.31 | - | 9647871
RE2655 | Retinal <-> 13-Cis-Retinal | endoplasmic reticulum | 1.6.5.5 | - | 9647871
Retinal Dehydrogenase | H2O + NAD+ + 13-Cis-Retinal <-> 2 H+ + NADH + 13-Cis-Retinoate | endoplasmic reticulum | 1.2.1.36 | - | 10559215, 11007799
UDP-Glucuronosyltransferase 1-10 Precursor, Microsomal (13-Cis) | 13-Cis-Retinoate + Uridine-5'-Diphosphate-Glucuronate -> Uridine Diphosphate + 13-Cis-Retinoyl Glucuronide | endoplasmic reticulum | 2.4.1.17 | G_54576__46__1 or G_54575__46__1 or G_54600__46__1 or G_10720__46__1 or G_7367__46__1 or G_7363__46__1 or G_54578__46__1 or G_54657__46__1 or G_54659__46__1 or G_54579__46__1 or G_7365__46__1 or G_7366__46__1 or G_54490__46__1 or G_54577__46__1 or G_54658__46__1 | 14704335, 1503811
RE2659 | All-Trans-Retinoate <-> 13-Cis-Retinoate | endoplasmic reticulum | 3.2.1.31 | - | 9647871
Retinal Dehydrogenase | H2O + NAD+ + 13-Cis-Retinal <-> 2 H+ + NADH + All-Trans-Retinoate | endoplasmic reticulum | 1.2.1.36 | - | 10559215
UDP-Glucuronosyltransferase 1-10 Precursor, Microsomal | All-Trans-Retinoate + Uridine-5'-Diphosphate-Glucuronate -> Uridine Diphosphate + Retinoyl Glucuronide | endoplasmic reticulum | 2.4.1.17 | G_54575__46__1 or G_54576__46__1 | 15117964, 9295054
Retinal:NAD+ Oxidoreductase | H2O + NAD+ + Retinal -> 2 H+ + NADH + All-Trans-Retinoate | endoplasmic reticulum | 1.2.1.36 | G_8854__46__2 or G_216__46__1 | -
Alcohol Dehydrogenase | NAD+ + Retinol -> H+ + NADH + Retinal | endoplasmic reticulum | 1.1.1.1, 1.1.1.105 | G_8630__46__1 or G_5959__46__1 or G_137872__46__1 or G_195814__46__1 or G_130__46__1 or G_124__46__1 or G_131__46__1 or G_125__46__1 or G_128__46__1 or G_127__46__1 or G_126__46__1 | -
Lecithin Retinol Acyltransferase | Phosphatidylcholine + Retinol -> 1-Acyl-Sn-Glycero-3-Phosphocholine + Fatty Acid Retinol | cytosol | - | G_9227__46__1 | 14596594, 1503811, 15474300
Retinyl Ester Hydrolase | H2O + Fatty Acid Retinol -> H+ + R Total + Retinol | cytosol | - | G_8228__46__1 | 1503811, 15955102
Retinol Dehydrogenase (All-Trans, NADPH) | NADP+ + Retinol -> H+ + NADPH + Retinal | cytosol | 1.1.1.105 | G_157506__46__1 or G_112724__46__1 or G_145226__46__1 or G_51109__46__1 or G_195814__46__1 or G_57665__46__1 or G_50700__46__1 | 12226107, 12372410, 12407145, 1503811, 15258582, 15322982
Retinol Acyltransferase | R Total Coenzyme A + Retinol -> CoA + Fatty Acid Retinol | cytosol | 2.3.1.76 | - | 1503811
Retinol Isomerase (11-Cis) | Retinol <-> 11-Cis-Retinol | cytosol | 5.2.1.7 | - | 1503811
Lecithin Retinol Acyltransferase (11-Cis) | Phosphatidylcholine + 11-Cis-Retinol -> 1-Acyl-Sn-Glycero-3-Phosphocholine + Fatty Acid 11-Cis-Retinol | cytosol | 1.14.14.1 | - | 1503811
Retinyl Ester Hydrolase (11-Cis) | H2O + Fatty Acid 11-Cis-Retinol -> H+ + R Total + 11-Cis-Retinol | cytosol | - | - | 1503811
Retinol Dehydrogenase (11-Cis, NADPH) | NADP+ + 11-Cis-Retinol -> H+ + NADPH + 11-Cis-Retinal | cytosol | 1.1.1.105 | G_112724__46__1 or G_145226__46__1 or G_51109__46__1 or G_57665__46__1 or G_195814__46__1 | 12226107, 12372410, 1503811, 15258582, 15322982
Retinol Isomerase (9-Cis) | Retinol <-> 9-Cis-Retinol | cytosol | 5.2.1.7 | - | 1503811
Lecithin Retinol Acyltransferase (9-Cis) | Phosphatidylcholine + 9-Cis-Retinol -> 1-Acyl-Sn-Glycero-3-Phosphocholine + Fatty Acid 9-Cis-Retinol | cytosol | 5.4.99.7 | - | 1503811
Retinyl Ester Hydrolase (9-Cis) | H2O + Fatty Acid 9-Cis-Retinol -> H+ + R Total + 9-Cis-Retinol | cytosol | - | - | 1503811
Retinol Dehydrogenase (9-Cis, NADPH) | NADP+ + 9-Cis-Retinol -> H+ + NADPH + All-Trans-Retinal | cytosol | 1.1.1.105 | G_195814__46__1 or G_112724__46__1 or G_145226__46__1 or G_51109__46__1 or G_57665__46__1 or G_50700__46__1 | 12226107, 12372410, 12435598, 1503811, 15258582, 15322982
Retinol Isomerase (13-Cis) | Retinol <-> 13-Cis-Retinol | cytosol | 5.2.1.7 | - | 11606944
Retinol Dehydrogenase (13-Cis, NADH) | NAD+ + 13-Cis-Retinol <-> H+ + NADH + 13-Cis-Retinal | cytosol | 1.1.1.105 | G_5959__46__1 | 9115228
Retinal Dehydrogenase | H2O + NAD+ + 13-Cis-Retinal -> 2 H+ + NADH + 13-Cis-Retinoate | cytosol | - | - | 11606944
Retinal Dehydrogenase (NADPH) | H2O + NADP+ + 13-Cis-Retinal -> 2 H+ + NADPH + 13-Cis-Retinoate | cytosol | - | - | 11606944

Subsystem: Vitamin A metabolism